Path2Models BMID000000142460: Butanoate metabolism
Organism: Mycobacterium canettii CIPT 140060008
14 reactions and 63 genes.
The model assigns no subsystems; reactions are grouped by the KEGG pathway of their KEGG reaction, so a group may be only a fragment of its pathway. Arrows are two-way because the pipeline did not curate directions.

- H2O + crotonoyl-CoA(4-) ⇌ (S)-3-hydroxybutanoyl-CoA(4-) in the intracellular. (S)-3-Hydroxybutanoyl-CoA hydro-lyase (EC 4.2.1.-, 4.2.1.116, 4.2.1.17, 4.2.1.55), encoded by BN44_10256 or BN44_10504 or BN44_10692 or BN44_10739 or BN44_10741 or BN44_10941 or BN44_10989 or BN44_110004 or BN44_110042 or BN44_11073 or BN44_11186 or BN44_11187 or BN44_11271 or BN44_11272 or BN44_120181 or BN44_20026 or BN44_40206 or BN44_50472 or BN44_60130 or BN44_60298 or BN44_60535 or BN44_80035. KEGG R03026.
- H(+) + NADH(2-) + acetoacetyl-CoA(4-) ⇌ (S)-3-hydroxybutanoyl-CoA(4-) + NAD(+) in the intracellular. (S)-3-Hydroxybutanoyl-CoA:NAD+ oxidoreductase (EC 1.1.1.157, 1.1.1.211, 1.1.1.35), encoded by BN44_10941 or BN44_10518 or BN44_20286. KEGG R01975.
- (R)-3-hydroxybutanoyl-CoA(4-) ⇌ (S)-3-hydroxybutanoyl-CoA(4-) in the intracellular. (S)-3-Hydroxybutanoyl-CoA 3-epimerase (EC 5.1.2.3), encoded by BN44_10941. KEGG R03276.
- H(+) + acetoacetyl-CoA(4-) + NADPH ⇌ (S)-3-hydroxybutanoyl-CoA(4-) + NADP(+) in the intracellular. (S)-3-Hydroxybutanoyl-CoA:NADP+ oxidoreductase (EC 1.1.1.157, 1.1.1.35), encoded by BN44_10518 or BN44_20286 or BN44_10941. KEGG R01976.
- 2 H(+) + succinate(2-) + NADPH ⇌ 4-oxobutanoate + H2O + NADP(+) in the intracellular. Succinate-semialdehyde:NADP+ oxidoreductase (EC 1.2.1.16, 1.2.1.79), encoded by BN44_10269 or BN44_20305. KEGG R00714.
- 2 H(+) + NADH(2-) + succinate(2-) ⇌ 4-oxobutanoate + H2O + NAD(+) in the intracellular. Succinate-semialdehyde:NAD+ oxidoreductase (EC 1.2.1.16, 1.2.1.24), encoded by BN44_10269 or BN44_20305. KEGG R00713.
- H(+) + NADH(2-) + butanoyl-CoA ⇌ butanal + CoA + NAD(+) in the intracellular. butanal:NAD+ oxidoreductase (CoA-acylating) (EC 1.2.1.10, 1.2.1.57), encoded by BN44_110027. KEGG R01172.
- acetoacetate + succinyl-CoA(5-) ⇌ acetoacetyl-CoA(4-) + succinate(2-) in the intracellular. succinyl-CoA:acetoacetate CoA-transferase (EC 2.8.3.5), encoded by BN44_50495 or BN44_50496. KEGG R00410.
- CoA + acetoacetyl-CoA(4-) ⇌ 2 acetyl-CoA(4-) in the intracellular. Acetyl-CoA:acetyl-CoA C-acetyltransferase (EC 2.3.1.16, 2.3.1.9), encoded by BN44_10280 or BN44_10940 or BN44_11000 or BN44_110011 or BN44_110038 or BN44_110048 or BN44_11190 or BN44_11264 or BN44_11488 or BN44_40130. KEGG R00238.
- CoA + pyruvate ⇌ acetyl-CoA(4-) + formate in the intracellular. Acetyl-CoA:formate C-acetyltransferase (EC 1.97.1.4, 2.3.1.54), encoded by BN44_10512 or BN44_10869 or BN44_10923 or BN44_50184 or BN44_50486 or BN44_50487 or BN44_50488 or BN44_70094. KEGG R00212.
- H(+) + CO(2) + reduced ferredoxin + acetyl-CoA(4-) ⇌ CoA + oxidized ferredoxin + pyruvate in the intracellular. pyruvate:ferredoxin 2-oxidoreductase (CoA-acetylating) (EC 1.2.7.-, 1.2.7.1), encoded by BN44_10512 or BN44_10869 or BN44_10923 or BN44_50184 or BN44_50486 or BN44_50487 or BN44_50488 or BN44_70094. KEGG R01196.
- H(+) + 2 pyruvate ⇌ CO(2) + 2-acetyllactate in the intracellular. pyruvate:pyruvate acetaldehydetransferase (decarboxylating) (EC 2.2.1.6, 4.1.3.18), encoded by BN44_40080 or BN44_60489 or BN44_60490 or BN44_80146 or BN44_90003. KEGG R00006, R00226.
- H(+) + L-glutamate ⇌ CO(2) + 4-aminobutanoate in the intracellular. L-glutamate 1-carboxy-lyase (4-aminobutanoate-forming) (EC 4.1.1.15, 4.1.1.19), encoded by BN44_80107. KEGG R00261.
- succinate(2-) + Ubiquinone ⇌ Ubiquinol + fumarate(2-) in the intracellular. Succinate:ubiquinone oxidoreductase (EC 1.3.5.1), encoded by BN44_10284 or BN44_10285 or BN44_20116 or BN44_20117 or BN44_20118 or BN44_20119 or BN44_70112 or BN44_70113 or BN44_70114 or BN44_70115. KEGG R02164.

Genes: BN44_10941, BN44_10518, BN44_20286, BN44_10256, BN44_10504, BN44_10692, BN44_10739, BN44_10741, BN44_10989, BN44_110004, BN44_110042, BN44_11073, BN44_11186, BN44_11187, BN44_11271, BN44_11272, BN44_120181, BN44_20026, BN44_40206, BN44_50472, BN44_60130, BN44_60298, BN44_60535, BN44_80035, BN44_10280, BN44_10940, BN44_11000, BN44_110011, BN44_110038, BN44_110048, BN44_11190, BN44_11264, BN44_11488, BN44_40130, BN44_50495, BN44_50496, BN44_10269, BN44_20305, BN44_80107, BN44_40080, BN44_60489, BN44_60490, BN44_80146, BN44_90003, BN44_110027, BN44_10512, BN44_10869, BN44_10923, BN44_50184, BN44_50486, BN44_50487, BN44_50488, BN44_70094, BN44_10284, BN44_10285, BN44_20116, BN44_20117, BN44_20118, BN44_20119, BN44_70112, BN44_70113, BN44_70114, BN44_70115